One subsystem of pcSecKmarx_NG (edkerk/pcSecYeastSpecies), a genome-scale metabolic model of an organism or community that the file does not name: 21501 reactions and 269 genes (part 25 of 104).
The model file names no subsystems; reactions are grouped by the subsystem or pathway that their identifiers have in BiGG, VMH, KEGG or MetaCyc, so a group may be only a fragment of its pathway.

reaction | equation | compartment | EC | gene rule | PMID
KLMA_50232_COPII_common_ERGLA_Sec12p_Sar1p_Sec23p_Sec24p_Erv29p COPII formation | KLMA_50232_COP_coated [endoplasmic reticulum] -> KLMA 50232 COP coated [cytoplasm] | several | - | - | -
KLMA_50232_COPII_common_ERGLA_Ypt1p_Uso1p_bug1p_Bet3p_Bet5p_Trs20p_Trs23p_Trs31p_Trs33p COPII fusion | H2O [cytoplasm] + GTP [cytoplasm] + KLMA 50232 COP coated [cytoplasm] -> H+ [cytoplasm] + phosphate [cytoplasm] + GDP [cytoplasm] + KLMA_50232[Golgi] [Golgi] | several | - | - | -
KLMA 50233 ERAD misfold sec Kar2p complex | 17 H2O[endoplasmic reticulum] + 17 ATP [endoplasmic reticulum] + KLMA_50233 [endoplasmic reticulum] -> 17 H+[endoplasmic reticulum] + 17 phosphate [endoplasmic reticulum] + 17 ADP [endoplasmic reticulum] + KLMA_50233_misf [endoplasmic reticulum] | several | - | - | -
KLMA 50233 cycle accumulation sec acc kar2p complex | 170 H2O[endoplasmic reticulum] + 170 ATP [endoplasmic reticulum] + KLMA_50233_misf2 [endoplasmic reticulum] -> 170 H+[endoplasmic reticulum] + 170 phosphate [endoplasmic reticulum] + 170 ADP [endoplasmic reticulum] + KLMA_50233_misfolding_acc [endoplasmic reticulum] | several | - | - | -
KLMA_50233_COPII_TransM_ERGL1B_sec_Sec12p_Sar1p_Sec23p_Sec24p_Bet1p_Bos1p_complex Pre budding complex forming for soluble proteins | H2O[endoplasmic reticulum] + GTP [endoplasmic reticulum] + KLMA_50233 [endoplasmic reticulum] -> H+[endoplasmic reticulum] + GDP [endoplasmic reticulum] + phosphate [endoplasmic reticulum] + KLMA_50233_COP_coated [endoplasmic reticulum] | several | - | - | -
KLMA_50233_COPII_common_ERGLA_Sec12p_Sar1p_Sec23p_Sec24p_Erv29p COPII formation | KLMA_50233_COP_coated [endoplasmic reticulum] -> KLMA 50233 COP coated [cytoplasm] | several | - | - | -
KLMA_50233_COPII_common_ERGLA_Ypt1p_Uso1p_bug1p_Bet3p_Bet5p_Trs20p_Trs23p_Trs31p_Trs33p COPII fusion | H2O [cytoplasm] + GTP [cytoplasm] + KLMA 50233 COP coated [cytoplasm] -> H+ [cytoplasm] + phosphate [cytoplasm] + GDP [cytoplasm] + KLMA_50233[Golgi] [Golgi] | several | - | - | -
KLMA_50235_ERNG_FLI_NG_Cwh41p_complex ER Glycan trimming I | 4 H2O[endoplasmic reticulum] + KLMA_50235_G3M9 [endoplasmic reticulum] -> 4 D-glucose[endoplasmic reticulum] + KLMA_50235_G2M9 [endoplasmic reticulum] | several | - | - | -
KLMA_50235_ERNG_FLII_NG_Rot2p_complex ER Glycan trimming II | 4 H2O[endoplasmic reticulum] + KLMA_50235_G2M9 [endoplasmic reticulum] -> 4 D-glucose[endoplasmic reticulum] + KLMA_50235_G1M9 [endoplasmic reticulum] | several | - | - | -
KLMA_50235_ERNG_FLIII_NG_Rot2p_complex ER Glycan trimming III | 4 H2O[endoplasmic reticulum] + KLMA_50235_G1M9 [endoplasmic reticulum] -> 4 D-glucose[endoplasmic reticulum] + KLMA_50235_M9 [endoplasmic reticulum] | several | - | - | -
KLMA_50235_ERNG_FLIV_NG_Mns1p_complex ER demanosylation I | 4 H2O[endoplasmic reticulum] + KLMA_50235_M9 [endoplasmic reticulum] -> 4 D-mannose [endoplasmic reticulum] + KLMA_50235_M8 [endoplasmic reticulum] | several | - | - | -
KLMA_50235_M8_COPII_TransM_ERGL1B_sec_Sec12p_Sar1p_Sec23p_Sec24p_Bet1p_Bos1p_complex Pre budding complex forming for soluble proteins | H2O[endoplasmic reticulum] + GTP [endoplasmic reticulum] + KLMA_50235_M8 [endoplasmic reticulum] -> H+[endoplasmic reticulum] + GDP [endoplasmic reticulum] + phosphate [endoplasmic reticulum] + KLMA_50235_M8_COP_coated [endoplasmic reticulum] | several | - | - | -
KLMA_50235_M8_COPII_common_ERGLA_Sec12p_Sar1p_Sec23p_Sec24p_Erv29p COPII formation | KLMA_50235_M8_COP_coated [endoplasmic reticulum] -> KLMA 50235 M8 COP coated [cytoplasm] | several | - | - | -
KLMA_50235_M8_COPII_common_ERGLA_Ypt1p_Uso1p_bug1p_Bet3p_Bet5p_Trs20p_Trs23p_Trs31p_Trs33p COPII fusion | H2O [cytoplasm] + GTP [cytoplasm] + KLMA 50235 M8 COP coated [cytoplasm] -> H+ [cytoplasm] + phosphate [cytoplasm] + GDP [cytoplasm] + KLMA 50235 M8[Golgi] [Golgi] | several | - | - | -
KLMA 50235 M9 ERAD misfold sec Kar2p complex | 17 H2O[endoplasmic reticulum] + 17 ATP [endoplasmic reticulum] + KLMA_50235_M9 [endoplasmic reticulum] -> 17 H+[endoplasmic reticulum] + 17 phosphate [endoplasmic reticulum] + 17 ADP [endoplasmic reticulum] + KLMA_50235_M9_misf [endoplasmic reticulum] | several | - | - | -
KLMA_50235_M9_ER demanosylation_s_ERAD3A_sec_Mns1p_complex | 4 H2O[endoplasmic reticulum] + KLMA_50235_M9_misf_G1 [endoplasmic reticulum] -> 4 D-mannose [endoplasmic reticulum] + KLMA_50235_M9_misf_G2 [endoplasmic reticulum] | several | - | - | -
KLMA_50235_M9_ERNG_FL_NG_Htm1p_Pdi1P complex ER demanosylation | 4 H2O[endoplasmic reticulum] + KLMA_50235_M9_misf_G2 [endoplasmic reticulum] -> 4 D-mannose [endoplasmic reticulum] + KLMA_50235_M9_misf_G3 [endoplasmic reticulum] | several | - | - | -
KLMA 50235 M9 cycle accumulation sec acc kar2p complex | 170 H2O[endoplasmic reticulum] + 170 ATP [endoplasmic reticulum] + KLMA_50235_M9_misf2 [endoplasmic reticulum] -> 170 H+[endoplasmic reticulum] + 170 phosphate [endoplasmic reticulum] + 170 ADP [endoplasmic reticulum] + KLMA_50235_M9_misfolding_acc [endoplasmic reticulum] | several | - | - | -
KLMA_50250_OG_M1_ERNG_FLI_NG_Cwh41p_complex ER Glycan trimming I | 6 H2O[endoplasmic reticulum] + KLMA_50250_OG_M1_G3M9 [endoplasmic reticulum] -> 6 D-glucose[endoplasmic reticulum] + KLMA_50250_OG_M1_G2M9 [endoplasmic reticulum] | several | - | - | -
KLMA_50250_OG_M1_ERNG_FLII_NG_Rot2p_complex ER Glycan trimming II | 6 H2O[endoplasmic reticulum] + KLMA_50250_OG_M1_G2M9 [endoplasmic reticulum] -> 6 D-glucose[endoplasmic reticulum] + KLMA_50250_OG_M1_G1M9 [endoplasmic reticulum] | several | - | - | -
KLMA_50250_OG_M1_ERNG_FLIII_NG_Rot2p_complex ER Glycan trimming III | 6 H2O[endoplasmic reticulum] + KLMA_50250_OG_M1_G1M9 [endoplasmic reticulum] -> 6 D-glucose[endoplasmic reticulum] + KLMA_50250_OG_M1_M9 [endoplasmic reticulum] | several | - | - | -
KLMA_50250_OG_M1_ERNG_FLIV_NG_Mns1p_complex ER demanosylation I | 6 H2O[endoplasmic reticulum] + KLMA_50250_OG_M1_M9 [endoplasmic reticulum] -> 6 D-mannose [endoplasmic reticulum] + KLMA_50250_OG_M1_M8 [endoplasmic reticulum] | several | - | - | -
KLMA_50250_OG_M1_M8_COPII_TransM_ERGL1B_sec_Sec12p_Sar1p_Sec23p_Sec24p_Bet1p_Bos1p_complex Pre budding complex forming for soluble proteins | H2O[endoplasmic reticulum] + GTP [endoplasmic reticulum] + KLMA_50250_OG_M1_M8 [endoplasmic reticulum] -> H+[endoplasmic reticulum] + GDP [endoplasmic reticulum] + phosphate [endoplasmic reticulum] + KLMA_50250_OG_M1_M8_COP_coated [endoplasmic reticulum] | several | - | - | -
KLMA_50250_OG_M1_M8_COPII_common_ERGLA_Sec12p_Sar1p_Sec23p_Sec24p_Erv29p COPII formation | KLMA_50250_OG_M1_M8_COP_coated [endoplasmic reticulum] -> KLMA 50250 OG M1 M8 COP coated [cytoplasm] | several | - | - | -
KLMA_50250_OG_M1_M8_COPII_common_ERGLA_Ypt1p_Uso1p_bug1p_Bet3p_Bet5p_Trs20p_Trs23p_Trs31p_Trs33p COPII fusion | H2O [cytoplasm] + GTP [cytoplasm] + KLMA 50250 OG M1 M8 COP coated [cytoplasm] -> H+ [cytoplasm] + phosphate [cytoplasm] + GDP [cytoplasm] + KLMA 50250 OG M1 M8[Golgi] [Golgi] | several | - | - | -
KLMA 50250 OG M1 M9 ERAD misfold sec Kar2p complex | 23 H2O[endoplasmic reticulum] + 23 ATP [endoplasmic reticulum] + KLMA_50250_OG_M1_M9 [endoplasmic reticulum] -> 23 H+[endoplasmic reticulum] + 23 phosphate [endoplasmic reticulum] + 23 ADP [endoplasmic reticulum] + KLMA_50250_OG_M1_M9_misf [endoplasmic reticulum] | several | - | - | -
KLMA_50250_OG_M1_M9_ER demanosylation_s_ERAD3A_sec_Mns1p_complex | 6 H2O[endoplasmic reticulum] + KLMA_50250_OG_M1_M9_misf_G1 [endoplasmic reticulum] -> 6 D-mannose [endoplasmic reticulum] + KLMA_50250_OG_M1_M9_misf_G2 [endoplasmic reticulum] | several | - | - | -
KLMA_50250_OG_M1_M9_ERNG_FL_NG_Htm1p_Pdi1P complex ER demanosylation | 6 H2O[endoplasmic reticulum] + KLMA_50250_OG_M1_M9_misf_G2 [endoplasmic reticulum] -> 6 D-mannose [endoplasmic reticulum] + KLMA_50250_OG_M1_M9_misf_G3 [endoplasmic reticulum] | several | - | - | -
KLMA 50250 OG M1 M9 cycle accumulation sec acc kar2p complex | 230 H2O[endoplasmic reticulum] + 230 ATP [endoplasmic reticulum] + KLMA_50250_OG_M1_M9_misf2 [endoplasmic reticulum] -> 230 H+[endoplasmic reticulum] + 230 phosphate [endoplasmic reticulum] + 230 ADP [endoplasmic reticulum] + KLMA_50250_OG_M1_M9_misfolding_acc [endoplasmic reticulum] | several | - | - | -
KLMA_50267_ERNG_FLI_NG_Cwh41p_complex ER Glycan trimming I | H2O[endoplasmic reticulum] + KLMA_50267_G3M9 [endoplasmic reticulum] -> D-glucose[endoplasmic reticulum] + KLMA_50267_G2M9 [endoplasmic reticulum] | several | - | - | -
KLMA_50267_ERNG_FLII_NG_Rot2p_complex ER Glycan trimming II | H2O[endoplasmic reticulum] + KLMA_50267_G2M9 [endoplasmic reticulum] -> D-glucose[endoplasmic reticulum] + KLMA_50267_G1M9 [endoplasmic reticulum] | several | - | - | -
KLMA_50267_ERNG_FLIII_NG_Rot2p_complex ER Glycan trimming III | H2O[endoplasmic reticulum] + KLMA_50267_G1M9 [endoplasmic reticulum] -> D-glucose[endoplasmic reticulum] + KLMA_50267_M9 [endoplasmic reticulum] | several | - | - | -
KLMA_50267_ERNG_FLIV_NG_Mns1p_complex ER demanosylation I | H2O[endoplasmic reticulum] + KLMA_50267_M9 [endoplasmic reticulum] -> D-mannose [endoplasmic reticulum] + KLMA_50267_M8 [endoplasmic reticulum] | several | - | - | -
KLMA_50267_M8_COPII_TransM_ERGL1B_sec_Sec12p_Sar1p_Sec23p_Sec24p_Bet1p_Bos1p_complex Pre budding complex forming for soluble proteins | H2O[endoplasmic reticulum] + GTP [endoplasmic reticulum] + KLMA_50267_M8 [endoplasmic reticulum] -> H+[endoplasmic reticulum] + GDP [endoplasmic reticulum] + phosphate [endoplasmic reticulum] + KLMA_50267_M8_COP_coated [endoplasmic reticulum] | several | - | - | -
KLMA_50267_M8_COPII_common_ERGLA_Sec12p_Sar1p_Sec23p_Sec24p_Erv29p COPII formation | KLMA_50267_M8_COP_coated [endoplasmic reticulum] -> KLMA 50267 M8 COP coated [cytoplasm] | several | - | - | -
KLMA_50267_M8_COPII_common_ERGLA_Ypt1p_Uso1p_bug1p_Bet3p_Bet5p_Trs20p_Trs23p_Trs31p_Trs33p COPII fusion | H2O [cytoplasm] + GTP [cytoplasm] + KLMA 50267 M8 COP coated [cytoplasm] -> H+ [cytoplasm] + phosphate [cytoplasm] + GDP [cytoplasm] + KLMA 50267 M8[Golgi] [Golgi] | several | - | - | -
KLMA 50267 M9 ERAD misfold sec Kar2p complex | 10 H2O[endoplasmic reticulum] + 10 ATP [endoplasmic reticulum] + KLMA_50267_M9 [endoplasmic reticulum] -> 10 H+[endoplasmic reticulum] + 10 phosphate [endoplasmic reticulum] + 10 ADP [endoplasmic reticulum] + KLMA_50267_M9_misf [endoplasmic reticulum] | several | - | - | -
KLMA_50267_M9_ER demanosylation_s_ERAD3A_sec_Mns1p_complex | H2O[endoplasmic reticulum] + KLMA_50267_M9_misf_G1 [endoplasmic reticulum] -> D-mannose [endoplasmic reticulum] + KLMA_50267_M9_misf_G2 [endoplasmic reticulum] | several | - | - | -
KLMA_50267_M9_ERNG_FL_NG_Htm1p_Pdi1P complex ER demanosylation | H2O[endoplasmic reticulum] + KLMA_50267_M9_misf_G2 [endoplasmic reticulum] -> D-mannose [endoplasmic reticulum] + KLMA_50267_M9_misf_G3 [endoplasmic reticulum] | several | - | - | -
KLMA 50267 M9 cycle accumulation sec acc kar2p complex | 100 H2O[endoplasmic reticulum] + 100 ATP [endoplasmic reticulum] + KLMA_50267_M9_misf2 [endoplasmic reticulum] -> 100 H+[endoplasmic reticulum] + 100 phosphate [endoplasmic reticulum] + 100 ADP [endoplasmic reticulum] + KLMA_50267_M9_misfolding_acc [endoplasmic reticulum] | several | - | - | -
KLMA 50271 ERAD misfold sec Kar2p complex | 9 H2O[endoplasmic reticulum] + 9 ATP [endoplasmic reticulum] + KLMA_50271 [endoplasmic reticulum] -> 9 H+[endoplasmic reticulum] + 9 phosphate [endoplasmic reticulum] + 9 ADP [endoplasmic reticulum] + KLMA_50271_misf [endoplasmic reticulum] | several | - | - | -
KLMA 50271 cycle accumulation sec acc kar2p complex | 90 H2O[endoplasmic reticulum] + 90 ATP [endoplasmic reticulum] + KLMA_50271_misf2 [endoplasmic reticulum] -> 90 H+[endoplasmic reticulum] + 90 phosphate [endoplasmic reticulum] + 90 ADP [endoplasmic reticulum] + KLMA_50271_misfolding_acc [endoplasmic reticulum] | several | - | - | -
KLMA_50271_COPII_TransM_ERGL1B_sec_Sec12p_Sar1p_Sec23p_Sec24p_Bet1p_Bos1p_complex Pre budding complex forming for soluble proteins | H2O[endoplasmic reticulum] + GTP [endoplasmic reticulum] + KLMA_50271 [endoplasmic reticulum] -> H+[endoplasmic reticulum] + GDP [endoplasmic reticulum] + phosphate [endoplasmic reticulum] + KLMA_50271_COP_coated [endoplasmic reticulum] | several | - | - | -
KLMA_50271_COPII_common_ERGLA_Sec12p_Sar1p_Sec23p_Sec24p_Erv29p COPII formation | KLMA_50271_COP_coated [endoplasmic reticulum] -> KLMA 50271 COP coated [cytoplasm] | several | - | - | -
KLMA_50271_COPII_common_ERGLA_Ypt1p_Uso1p_bug1p_Bet3p_Bet5p_Trs20p_Trs23p_Trs31p_Trs33p COPII fusion | H2O [cytoplasm] + GTP [cytoplasm] + KLMA 50271 COP coated [cytoplasm] -> H+ [cytoplasm] + phosphate [cytoplasm] + GDP [cytoplasm] + KLMA_50271[Golgi] [Golgi] | several | - | - | -
KLMA 50278 ERAD misfold sec Kar2p complex | 15 H2O[endoplasmic reticulum] + 15 ATP [endoplasmic reticulum] + KLMA_50278 [endoplasmic reticulum] -> 15 H+[endoplasmic reticulum] + 15 phosphate [endoplasmic reticulum] + 15 ADP [endoplasmic reticulum] + KLMA_50278_misf [endoplasmic reticulum] | several | - | - | -
KLMA 50278 cycle accumulation sec acc kar2p complex | 150 H2O[endoplasmic reticulum] + 150 ATP [endoplasmic reticulum] + KLMA_50278_misf2 [endoplasmic reticulum] -> 150 H+[endoplasmic reticulum] + 150 phosphate [endoplasmic reticulum] + 150 ADP [endoplasmic reticulum] + KLMA_50278_misfolding_acc [endoplasmic reticulum] | several | - | - | -
KLMA_50278_COPII_TransM_ERGL1B_sec_Sec12p_Sar1p_Sec23p_Sec24p_Bet1p_Bos1p_complex Pre budding complex forming for soluble proteins | H2O[endoplasmic reticulum] + GTP [endoplasmic reticulum] + KLMA_50278 [endoplasmic reticulum] -> H+[endoplasmic reticulum] + GDP [endoplasmic reticulum] + phosphate [endoplasmic reticulum] + KLMA_50278_COP_coated [endoplasmic reticulum] | several | - | - | -
KLMA_50278_COPII_common_ERGLA_Sec12p_Sar1p_Sec23p_Sec24p_Erv29p COPII formation | KLMA_50278_COP_coated [endoplasmic reticulum] -> KLMA 50278 COP coated [cytoplasm] | several | - | - | -
KLMA_50278_COPII_common_ERGLA_Ypt1p_Uso1p_bug1p_Bet3p_Bet5p_Trs20p_Trs23p_Trs31p_Trs33p COPII fusion | H2O [cytoplasm] + GTP [cytoplasm] + KLMA 50278 COP coated [cytoplasm] -> H+ [cytoplasm] + phosphate [cytoplasm] + GDP [cytoplasm] + KLMA_50278[Golgi] [Golgi] | several | - | - | -
KLMA_20690_GPI_the luminal part of the protein is attached to a GPI anchor via a phosphoethanolaminethe luminal part of the protein is attached to a GPI anchor via a phosphoethanolamine_GPIR_complex | 6-O-2-O-((2-aminoethyl)phosphoryl)-alpha-D-mannosyl-(1-2)-{alpha-D-mannosyl-2-O-((2-aminoethyl)phosphoryl)-(1-2)-alpha-D-mannosyl-(1-6)-2-O-((2-aminoethyl)phosphoryl)-alpha-D-mannosyl-(1-4)-alpha-D-glucosaminyl}-O-acyl-1-phosphatidyl-1D-myo-inositol [endoplasmic reticulum] + KLMA_20690 [endoplasmic reticulum] -> H2O[endoplasmic reticulum] + KLMA_20690_GPI_G1 [endoplasmic reticulum] | several | - | - | -
KLMA_20690_GPI_removes the acyl chain from the inositol_Bst1p | KLMA_20690_GPI_G1 [endoplasmic reticulum] -> palmitate [endoplasmic reticulum membrane] + KLMA_20690_GPI_G2 [endoplasmic reticulum] | several | - | - | -
KLMA_50284_ERNG_FLI_NG_Cwh41p_complex ER Glycan trimming I | H2O[endoplasmic reticulum] + KLMA_50284_G3M9 [endoplasmic reticulum] -> D-glucose[endoplasmic reticulum] + KLMA_50284_G2M9 [endoplasmic reticulum] | several | - | - | -
KLMA_50284_ERNG_FLII_NG_Rot2p_complex ER Glycan trimming II | H2O[endoplasmic reticulum] + KLMA_50284_G2M9 [endoplasmic reticulum] -> D-glucose[endoplasmic reticulum] + KLMA_50284_G1M9 [endoplasmic reticulum] | several | - | - | -
KLMA_50284_ERNG_FLIII_NG_Rot2p_complex ER Glycan trimming III | H2O[endoplasmic reticulum] + KLMA_50284_G1M9 [endoplasmic reticulum] -> D-glucose[endoplasmic reticulum] + KLMA_50284_M9 [endoplasmic reticulum] | several | - | - | -
KLMA_50284_ERNG_FLIV_NG_Mns1p_complex ER demanosylation I | H2O[endoplasmic reticulum] + KLMA_50284_M9 [endoplasmic reticulum] -> D-mannose [endoplasmic reticulum] + KLMA_50284_M8 [endoplasmic reticulum] | several | - | - | -
KLMA_50284_M8_COPII_TransM_ERGL1B_sec_Sec12p_Sar1p_Sec23p_Sec24p_Bet1p_Bos1p_complex Pre budding complex forming for soluble proteins | H2O[endoplasmic reticulum] + GTP [endoplasmic reticulum] + KLMA_50284_M8 [endoplasmic reticulum] -> H+[endoplasmic reticulum] + GDP [endoplasmic reticulum] + phosphate [endoplasmic reticulum] + KLMA_50284_M8_COP_coated [endoplasmic reticulum] | several | - | - | -
KLMA_50284_M8_COPII_common_ERGLA_Sec12p_Sar1p_Sec23p_Sec24p_Erv29p COPII formation | KLMA_50284_M8_COP_coated [endoplasmic reticulum] -> KLMA 50284 M8 COP coated [cytoplasm] | several | - | - | -
KLMA_50284_M8_COPII_common_ERGLA_Ypt1p_Uso1p_bug1p_Bet3p_Bet5p_Trs20p_Trs23p_Trs31p_Trs33p COPII fusion | H2O [cytoplasm] + GTP [cytoplasm] + KLMA 50284 M8 COP coated [cytoplasm] -> H+ [cytoplasm] + phosphate [cytoplasm] + GDP [cytoplasm] + KLMA 50284 M8[Golgi] [Golgi] | several | - | - | -
KLMA 50284 M9 ERAD misfold sec Kar2p complex | 8 H2O[endoplasmic reticulum] + 8 ATP [endoplasmic reticulum] + KLMA_50284_M9 [endoplasmic reticulum] -> 8 H+[endoplasmic reticulum] + 8 phosphate [endoplasmic reticulum] + 8 ADP [endoplasmic reticulum] + KLMA_50284_M9_misf [endoplasmic reticulum] | several | - | - | -
KLMA_50284_M9_ER demanosylation_s_ERAD3A_sec_Mns1p_complex | H2O[endoplasmic reticulum] + KLMA_50284_M9_misf_G1 [endoplasmic reticulum] -> D-mannose [endoplasmic reticulum] + KLMA_50284_M9_misf_G2 [endoplasmic reticulum] | several | - | - | -
KLMA_50284_M9_ERNG_FL_NG_Htm1p_Pdi1P complex ER demanosylation | H2O[endoplasmic reticulum] + KLMA_50284_M9_misf_G2 [endoplasmic reticulum] -> D-mannose [endoplasmic reticulum] + KLMA_50284_M9_misf_G3 [endoplasmic reticulum] | several | - | - | -
KLMA 50284 M9 cycle accumulation sec acc kar2p complex | 80 H2O[endoplasmic reticulum] + 80 ATP [endoplasmic reticulum] + KLMA_50284_M9_misf2 [endoplasmic reticulum] -> 80 H+[endoplasmic reticulum] + 80 phosphate [endoplasmic reticulum] + 80 ADP [endoplasmic reticulum] + KLMA_50284_M9_misfolding_acc [endoplasmic reticulum] | several | - | - | -
KLMA_50290_ERNG_FLI_NG_Cwh41p_complex ER Glycan trimming I | 8 H2O[endoplasmic reticulum] + KLMA_50290_G3M9 [endoplasmic reticulum] -> 8 D-glucose[endoplasmic reticulum] + KLMA_50290_G2M9 [endoplasmic reticulum] | several | - | - | -
KLMA_50290_ERNG_FLII_NG_Rot2p_complex ER Glycan trimming II | 8 H2O[endoplasmic reticulum] + KLMA_50290_G2M9 [endoplasmic reticulum] -> 8 D-glucose[endoplasmic reticulum] + KLMA_50290_G1M9 [endoplasmic reticulum] | several | - | - | -
KLMA_50290_ERNG_FLIII_NG_Rot2p_complex ER Glycan trimming III | 8 H2O[endoplasmic reticulum] + KLMA_50290_G1M9 [endoplasmic reticulum] -> 8 D-glucose[endoplasmic reticulum] + KLMA_50290_M9 [endoplasmic reticulum] | several | - | - | -
KLMA_50290_ERNG_FLIV_NG_Mns1p_complex ER demanosylation I | 8 H2O[endoplasmic reticulum] + KLMA_50290_M9 [endoplasmic reticulum] -> 8 D-mannose [endoplasmic reticulum] + KLMA_50290_M8 [endoplasmic reticulum] | several | - | - | -
KLMA_50290_M8_COPII_TransM_ERGL1B_sec_Sec12p_Sar1p_Sec23p_Sec24p_Bet1p_Bos1p_complex Pre budding complex forming for soluble proteins | H2O[endoplasmic reticulum] + GTP [endoplasmic reticulum] + KLMA_50290_M8 [endoplasmic reticulum] -> H+[endoplasmic reticulum] + GDP [endoplasmic reticulum] + phosphate [endoplasmic reticulum] + KLMA_50290_M8_COP_coated [endoplasmic reticulum] | several | - | - | -
KLMA_50290_M8_COPII_common_ERGLA_Sec12p_Sar1p_Sec23p_Sec24p_Erv29p COPII formation | KLMA_50290_M8_COP_coated [endoplasmic reticulum] -> KLMA 50290 M8 COP coated [cytoplasm] | several | - | - | -
KLMA_50290_M8_COPII_common_ERGLA_Ypt1p_Uso1p_bug1p_Bet3p_Bet5p_Trs20p_Trs23p_Trs31p_Trs33p COPII fusion | H2O [cytoplasm] + GTP [cytoplasm] + KLMA 50290 M8 COP coated [cytoplasm] -> H+ [cytoplasm] + phosphate [cytoplasm] + GDP [cytoplasm] + KLMA 50290 M8[Golgi] [Golgi] | several | - | - | -
KLMA 50290 M9 ERAD misfold sec Kar2p complex | 36 H2O[endoplasmic reticulum] + 36 ATP [endoplasmic reticulum] + KLMA_50290_M9 [endoplasmic reticulum] -> 36 H+[endoplasmic reticulum] + 36 phosphate [endoplasmic reticulum] + 36 ADP [endoplasmic reticulum] + KLMA_50290_M9_misf [endoplasmic reticulum] | several | - | - | -
KLMA_50290_M9_ER demanosylation_s_ERAD3A_sec_Mns1p_complex | 8 H2O[endoplasmic reticulum] + KLMA_50290_M9_misf_G1 [endoplasmic reticulum] -> 8 D-mannose [endoplasmic reticulum] + KLMA_50290_M9_misf_G2 [endoplasmic reticulum] | several | - | - | -
KLMA_50290_M9_ERNG_FL_NG_Htm1p_Pdi1P complex ER demanosylation | 8 H2O[endoplasmic reticulum] + KLMA_50290_M9_misf_G2 [endoplasmic reticulum] -> 8 D-mannose [endoplasmic reticulum] + KLMA_50290_M9_misf_G3 [endoplasmic reticulum] | several | - | - | -
KLMA 50290 M9 cycle accumulation sec acc kar2p complex | 360 H2O[endoplasmic reticulum] + 360 ATP [endoplasmic reticulum] + KLMA_50290_M9_misf2 [endoplasmic reticulum] -> 360 H+[endoplasmic reticulum] + 360 phosphate [endoplasmic reticulum] + 360 ADP [endoplasmic reticulum] + KLMA_50290_M9_misfolding_acc [endoplasmic reticulum] | several | - | - | -
KLMA_50327_OG_M1_ERNG_FLI_NG_Cwh41p_complex ER Glycan trimming I | 5 H2O[endoplasmic reticulum] + KLMA_50327_OG_M1_G3M9 [endoplasmic reticulum] -> 5 D-glucose[endoplasmic reticulum] + KLMA_50327_OG_M1_G2M9 [endoplasmic reticulum] | several | - | - | -
KLMA_50327_OG_M1_ERNG_FLII_NG_Rot2p_complex ER Glycan trimming II | 5 H2O[endoplasmic reticulum] + KLMA_50327_OG_M1_G2M9 [endoplasmic reticulum] -> 5 D-glucose[endoplasmic reticulum] + KLMA_50327_OG_M1_G1M9 [endoplasmic reticulum] | several | - | - | -
KLMA_50327_OG_M1_ERNG_FLIII_NG_Rot2p_complex ER Glycan trimming III | 5 H2O[endoplasmic reticulum] + KLMA_50327_OG_M1_G1M9 [endoplasmic reticulum] -> 5 D-glucose[endoplasmic reticulum] + KLMA_50327_OG_M1_M9 [endoplasmic reticulum] | several | - | - | -
KLMA_50327_OG_M1_ERNG_FLIV_NG_Mns1p_complex ER demanosylation I | 5 H2O[endoplasmic reticulum] + KLMA_50327_OG_M1_M9 [endoplasmic reticulum] -> 5 D-mannose [endoplasmic reticulum] + KLMA_50327_OG_M1_M8 [endoplasmic reticulum] | several | - | - | -
KLMA_50327_OG_M1_M8_COPII_TransM_ERGL1B_sec_Sec12p_Sar1p_Sec23p_Sec24p_Bet1p_Bos1p_complex Pre budding complex forming for soluble proteins | H2O[endoplasmic reticulum] + GTP [endoplasmic reticulum] + KLMA_50327_OG_M1_M8 [endoplasmic reticulum] -> H+[endoplasmic reticulum] + GDP [endoplasmic reticulum] + phosphate [endoplasmic reticulum] + KLMA_50327_OG_M1_M8_COP_coated [endoplasmic reticulum] | several | - | - | -
KLMA_50327_OG_M1_M8_COPII_common_ERGLA_Sec12p_Sar1p_Sec23p_Sec24p_Erv29p COPII formation | KLMA_50327_OG_M1_M8_COP_coated [endoplasmic reticulum] -> KLMA 50327 OG M1 M8 COP coated [cytoplasm] | several | - | - | -
KLMA_50327_OG_M1_M8_COPII_common_ERGLA_Ypt1p_Uso1p_bug1p_Bet3p_Bet5p_Trs20p_Trs23p_Trs31p_Trs33p COPII fusion | H2O [cytoplasm] + GTP [cytoplasm] + KLMA 50327 OG M1 M8 COP coated [cytoplasm] -> H+ [cytoplasm] + phosphate [cytoplasm] + GDP [cytoplasm] + KLMA 50327 OG M1 M8[Golgi] [Golgi] | several | - | - | -
KLMA 50327 OG M1 M9 ERAD misfold sec Kar2p complex | 15 H2O[endoplasmic reticulum] + 15 ATP [endoplasmic reticulum] + KLMA_50327_OG_M1_M9 [endoplasmic reticulum] -> 15 H+[endoplasmic reticulum] + 15 phosphate [endoplasmic reticulum] + 15 ADP [endoplasmic reticulum] + KLMA_50327_OG_M1_M9_misf [endoplasmic reticulum] | several | - | - | -
KLMA_50327_OG_M1_M9_ER demanosylation_s_ERAD3A_sec_Mns1p_complex | 5 H2O[endoplasmic reticulum] + KLMA_50327_OG_M1_M9_misf_G1 [endoplasmic reticulum] -> 5 D-mannose [endoplasmic reticulum] + KLMA_50327_OG_M1_M9_misf_G2 [endoplasmic reticulum] | several | - | - | -
KLMA_50327_OG_M1_M9_ERNG_FL_NG_Htm1p_Pdi1P complex ER demanosylation | 5 H2O[endoplasmic reticulum] + KLMA_50327_OG_M1_M9_misf_G2 [endoplasmic reticulum] -> 5 D-mannose [endoplasmic reticulum] + KLMA_50327_OG_M1_M9_misf_G3 [endoplasmic reticulum] | several | - | - | -
KLMA 50327 OG M1 M9 cycle accumulation sec acc kar2p complex | 150 H2O[endoplasmic reticulum] + 150 ATP [endoplasmic reticulum] + KLMA_50327_OG_M1_M9_misf2 [endoplasmic reticulum] -> 150 H+[endoplasmic reticulum] + 150 phosphate [endoplasmic reticulum] + 150 ADP [endoplasmic reticulum] + KLMA_50327_OG_M1_M9_misfolding_acc [endoplasmic reticulum] | several | - | - | -
KLMA 50332 ERAD misfold sec Kar2p complex | 15 H2O[endoplasmic reticulum] + 15 ATP [endoplasmic reticulum] + KLMA_50332 [endoplasmic reticulum] -> 15 H+[endoplasmic reticulum] + 15 phosphate [endoplasmic reticulum] + 15 ADP [endoplasmic reticulum] + KLMA_50332_misf [endoplasmic reticulum] | several | - | - | -
KLMA 50332 cycle accumulation sec acc kar2p complex | 150 H2O[endoplasmic reticulum] + 150 ATP [endoplasmic reticulum] + KLMA_50332_misf2 [endoplasmic reticulum] -> 150 H+[endoplasmic reticulum] + 150 phosphate [endoplasmic reticulum] + 150 ADP [endoplasmic reticulum] + KLMA_50332_misfolding_acc [endoplasmic reticulum] | several | - | - | -
KLMA_50332_COPII_TransM_ERGL1B_sec_Sec12p_Sar1p_Sec23p_Sec24p_Bet1p_Bos1p_complex Pre budding complex forming for soluble proteins | H2O[endoplasmic reticulum] + GTP [endoplasmic reticulum] + KLMA_50332 [endoplasmic reticulum] -> H+[endoplasmic reticulum] + GDP [endoplasmic reticulum] + phosphate [endoplasmic reticulum] + KLMA_50332_COP_coated [endoplasmic reticulum] | several | - | - | -
KLMA_50332_COPII_common_ERGLA_Sec12p_Sar1p_Sec23p_Sec24p_Erv29p COPII formation | KLMA_50332_COP_coated [endoplasmic reticulum] -> KLMA 50332 COP coated [cytoplasm] | several | - | - | -
KLMA_50332_COPII_common_ERGLA_Ypt1p_Uso1p_bug1p_Bet3p_Bet5p_Trs20p_Trs23p_Trs31p_Trs33p COPII fusion | H2O [cytoplasm] + GTP [cytoplasm] + KLMA 50332 COP coated [cytoplasm] -> H+ [cytoplasm] + phosphate [cytoplasm] + GDP [cytoplasm] + KLMA_50332[Golgi] [Golgi] | several | - | - | -
KLMA 50360 ERAD misfold sec Kar2p complex | 14 H2O[endoplasmic reticulum] + 14 ATP [endoplasmic reticulum] + KLMA_50360 [endoplasmic reticulum] -> 14 H+[endoplasmic reticulum] + 14 phosphate [endoplasmic reticulum] + 14 ADP [endoplasmic reticulum] + KLMA_50360_misf [endoplasmic reticulum] | several | - | - | -
KLMA 50360 cycle accumulation sec acc kar2p complex | 140 H2O[endoplasmic reticulum] + 140 ATP [endoplasmic reticulum] + KLMA_50360_misf2 [endoplasmic reticulum] -> 140 H+[endoplasmic reticulum] + 140 phosphate [endoplasmic reticulum] + 140 ADP [endoplasmic reticulum] + KLMA_50360_misfolding_acc [endoplasmic reticulum] | several | - | - | -
KLMA_50360_COPII_TransM_ERGL1B_sec_Sec12p_Sar1p_Sec23p_Sec24p_Bet1p_Bos1p_complex Pre budding complex forming for soluble proteins | H2O[endoplasmic reticulum] + GTP [endoplasmic reticulum] + KLMA_50360 [endoplasmic reticulum] -> H+[endoplasmic reticulum] + GDP [endoplasmic reticulum] + phosphate [endoplasmic reticulum] + KLMA_50360_COP_coated [endoplasmic reticulum] | several | - | - | -
KLMA_50360_COPII_common_ERGLA_Sec12p_Sar1p_Sec23p_Sec24p_Erv29p COPII formation | KLMA_50360_COP_coated [endoplasmic reticulum] -> KLMA 50360 COP coated [cytoplasm] | several | - | - | -
KLMA_50360_COPII_common_ERGLA_Ypt1p_Uso1p_bug1p_Bet3p_Bet5p_Trs20p_Trs23p_Trs31p_Trs33p COPII fusion | H2O [cytoplasm] + GTP [cytoplasm] + KLMA 50360 COP coated [cytoplasm] -> H+ [cytoplasm] + phosphate [cytoplasm] + GDP [cytoplasm] + KLMA_50360[Golgi] [Golgi] | several | - | - | -
KLMA 50361 ERAD misfold sec Kar2p complex | 14 H2O[endoplasmic reticulum] + 14 ATP [endoplasmic reticulum] + KLMA_50361 [endoplasmic reticulum] -> 14 H+[endoplasmic reticulum] + 14 phosphate [endoplasmic reticulum] + 14 ADP [endoplasmic reticulum] + KLMA_50361_misf [endoplasmic reticulum] | several | - | - | -
KLMA 50361 cycle accumulation sec acc kar2p complex | 140 H2O[endoplasmic reticulum] + 140 ATP [endoplasmic reticulum] + KLMA_50361_misf2 [endoplasmic reticulum] -> 140 H+[endoplasmic reticulum] + 140 phosphate [endoplasmic reticulum] + 140 ADP [endoplasmic reticulum] + KLMA_50361_misfolding_acc [endoplasmic reticulum] | several | - | - | -
KLMA_50361_COPII_TransM_ERGL1B_sec_Sec12p_Sar1p_Sec23p_Sec24p_Bet1p_Bos1p_complex Pre budding complex forming for soluble proteins | H2O[endoplasmic reticulum] + GTP [endoplasmic reticulum] + KLMA_50361 [endoplasmic reticulum] -> H+[endoplasmic reticulum] + GDP [endoplasmic reticulum] + phosphate [endoplasmic reticulum] + KLMA_50361_COP_coated [endoplasmic reticulum] | several | - | - | -
KLMA_50361_COPII_common_ERGLA_Sec12p_Sar1p_Sec23p_Sec24p_Erv29p COPII formation | KLMA_50361_COP_coated [endoplasmic reticulum] -> KLMA 50361 COP coated [cytoplasm] | several | - | - | -
KLMA_50361_COPII_common_ERGLA_Ypt1p_Uso1p_bug1p_Bet3p_Bet5p_Trs20p_Trs23p_Trs31p_Trs33p COPII fusion | H2O [cytoplasm] + GTP [cytoplasm] + KLMA 50361 COP coated [cytoplasm] -> H+ [cytoplasm] + phosphate [cytoplasm] + GDP [cytoplasm] + KLMA_50361[Golgi] [Golgi] | several | - | - | -
KLMA 50362 ERAD misfold sec Kar2p complex | 11 H2O[endoplasmic reticulum] + 11 ATP [endoplasmic reticulum] + KLMA_50362 [endoplasmic reticulum] -> 11 H+[endoplasmic reticulum] + 11 phosphate [endoplasmic reticulum] + 11 ADP [endoplasmic reticulum] + KLMA_50362_misf [endoplasmic reticulum] | several | - | - | -
KLMA 50362 cycle accumulation sec acc kar2p complex | 110 H2O[endoplasmic reticulum] + 110 ATP [endoplasmic reticulum] + KLMA_50362_misf2 [endoplasmic reticulum] -> 110 H+[endoplasmic reticulum] + 110 phosphate [endoplasmic reticulum] + 110 ADP [endoplasmic reticulum] + KLMA_50362_misfolding_acc [endoplasmic reticulum] | several | - | - | -
KLMA_50362_COPII_TransM_ERGL1B_sec_Sec12p_Sar1p_Sec23p_Sec24p_Bet1p_Bos1p_complex Pre budding complex forming for soluble proteins | H2O[endoplasmic reticulum] + GTP [endoplasmic reticulum] + KLMA_50362 [endoplasmic reticulum] -> H+[endoplasmic reticulum] + GDP [endoplasmic reticulum] + phosphate [endoplasmic reticulum] + KLMA_50362_COP_coated [endoplasmic reticulum] | several | - | - | -
KLMA_50362_COPII_common_ERGLA_Sec12p_Sar1p_Sec23p_Sec24p_Erv29p COPII formation | KLMA_50362_COP_coated [endoplasmic reticulum] -> KLMA 50362 COP coated [cytoplasm] | several | - | - | -
KLMA_50362_COPII_common_ERGLA_Ypt1p_Uso1p_bug1p_Bet3p_Bet5p_Trs20p_Trs23p_Trs31p_Trs33p COPII fusion | H2O [cytoplasm] + GTP [cytoplasm] + KLMA 50362 COP coated [cytoplasm] -> H+ [cytoplasm] + phosphate [cytoplasm] + GDP [cytoplasm] + KLMA_50362[Golgi] [Golgi] | several | - | - | -
KLMA 50363 ERAD misfold sec Kar2p complex | 14 H2O[endoplasmic reticulum] + 14 ATP [endoplasmic reticulum] + KLMA_50363 [endoplasmic reticulum] -> 14 H+[endoplasmic reticulum] + 14 phosphate [endoplasmic reticulum] + 14 ADP [endoplasmic reticulum] + KLMA_50363_misf [endoplasmic reticulum] | several | - | - | -
KLMA 50363 cycle accumulation sec acc kar2p complex | 140 H2O[endoplasmic reticulum] + 140 ATP [endoplasmic reticulum] + KLMA_50363_misf2 [endoplasmic reticulum] -> 140 H+[endoplasmic reticulum] + 140 phosphate [endoplasmic reticulum] + 140 ADP [endoplasmic reticulum] + KLMA_50363_misfolding_acc [endoplasmic reticulum] | several | - | - | -
KLMA_50363_COPII_TransM_ERGL1B_sec_Sec12p_Sar1p_Sec23p_Sec24p_Bet1p_Bos1p_complex Pre budding complex forming for soluble proteins | H2O[endoplasmic reticulum] + GTP [endoplasmic reticulum] + KLMA_50363 [endoplasmic reticulum] -> H+[endoplasmic reticulum] + GDP [endoplasmic reticulum] + phosphate [endoplasmic reticulum] + KLMA_50363_COP_coated [endoplasmic reticulum] | several | - | - | -
KLMA_50363_COPII_common_ERGLA_Sec12p_Sar1p_Sec23p_Sec24p_Erv29p COPII formation | KLMA_50363_COP_coated [endoplasmic reticulum] -> KLMA 50363 COP coated [cytoplasm] | several | - | - | -
KLMA_50363_COPII_common_ERGLA_Ypt1p_Uso1p_bug1p_Bet3p_Bet5p_Trs20p_Trs23p_Trs31p_Trs33p COPII fusion | H2O [cytoplasm] + GTP [cytoplasm] + KLMA 50363 COP coated [cytoplasm] -> H+ [cytoplasm] + phosphate [cytoplasm] + GDP [cytoplasm] + KLMA_50363[Golgi] [Golgi] | several | - | - | -
KLMA 50364 ERAD misfold sec Kar2p complex | 14 H2O[endoplasmic reticulum] + 14 ATP [endoplasmic reticulum] + KLMA_50364 [endoplasmic reticulum] -> 14 H+[endoplasmic reticulum] + 14 phosphate [endoplasmic reticulum] + 14 ADP [endoplasmic reticulum] + KLMA_50364_misf [endoplasmic reticulum] | several | - | - | -
KLMA 50364 cycle accumulation sec acc kar2p complex | 140 H2O[endoplasmic reticulum] + 140 ATP [endoplasmic reticulum] + KLMA_50364_misf2 [endoplasmic reticulum] -> 140 H+[endoplasmic reticulum] + 140 phosphate [endoplasmic reticulum] + 140 ADP [endoplasmic reticulum] + KLMA_50364_misfolding_acc [endoplasmic reticulum] | several | - | - | -
KLMA_50364_COPII_TransM_ERGL1B_sec_Sec12p_Sar1p_Sec23p_Sec24p_Bet1p_Bos1p_complex Pre budding complex forming for soluble proteins | H2O[endoplasmic reticulum] + GTP [endoplasmic reticulum] + KLMA_50364 [endoplasmic reticulum] -> H+[endoplasmic reticulum] + GDP [endoplasmic reticulum] + phosphate [endoplasmic reticulum] + KLMA_50364_COP_coated [endoplasmic reticulum] | several | - | - | -
KLMA_50364_COPII_common_ERGLA_Sec12p_Sar1p_Sec23p_Sec24p_Erv29p COPII formation | KLMA_50364_COP_coated [endoplasmic reticulum] -> KLMA 50364 COP coated [cytoplasm] | several | - | - | -
KLMA_50364_COPII_common_ERGLA_Ypt1p_Uso1p_bug1p_Bet3p_Bet5p_Trs20p_Trs23p_Trs31p_Trs33p COPII fusion | H2O [cytoplasm] + GTP [cytoplasm] + KLMA 50364 COP coated [cytoplasm] -> H+ [cytoplasm] + phosphate [cytoplasm] + GDP [cytoplasm] + KLMA_50364[Golgi] [Golgi] | several | - | - | -
KLMA_50368_OG_M1_ERNG_FLI_NG_Cwh41p_complex ER Glycan trimming I | 11 H2O[endoplasmic reticulum] + KLMA_50368_OG_M1_G3M9 [endoplasmic reticulum] -> 11 D-glucose[endoplasmic reticulum] + KLMA_50368_OG_M1_G2M9 [endoplasmic reticulum] | several | - | - | -
KLMA_50368_OG_M1_ERNG_FLII_NG_Rot2p_complex ER Glycan trimming II | 11 H2O[endoplasmic reticulum] + KLMA_50368_OG_M1_G2M9 [endoplasmic reticulum] -> 11 D-glucose[endoplasmic reticulum] + KLMA_50368_OG_M1_G1M9 [endoplasmic reticulum] | several | - | - | -
KLMA_50368_OG_M1_ERNG_FLIII_NG_Rot2p_complex ER Glycan trimming III | 11 H2O[endoplasmic reticulum] + KLMA_50368_OG_M1_G1M9 [endoplasmic reticulum] -> 11 D-glucose[endoplasmic reticulum] + KLMA_50368_OG_M1_M9 [endoplasmic reticulum] | several | - | - | -
KLMA_50368_OG_M1_ERNG_FLIV_NG_Mns1p_complex ER demanosylation I | 11 H2O[endoplasmic reticulum] + KLMA_50368_OG_M1_M9 [endoplasmic reticulum] -> 11 D-mannose [endoplasmic reticulum] + KLMA_50368_OG_M1_M8 [endoplasmic reticulum] | several | - | - | -
KLMA_50368_OG_M1_M8_COPII_TransM_ERGL1B_sec_Sec12p_Sar1p_Sec23p_Sec24p_Bet1p_Bos1p_complex Pre budding complex forming for soluble proteins | H2O[endoplasmic reticulum] + GTP [endoplasmic reticulum] + KLMA_50368_OG_M1_M8 [endoplasmic reticulum] -> H+[endoplasmic reticulum] + GDP [endoplasmic reticulum] + phosphate [endoplasmic reticulum] + KLMA_50368_OG_M1_M8_COP_coated [endoplasmic reticulum] | several | - | - | -
KLMA_50368_OG_M1_M8_COPII_common_ERGLA_Sec12p_Sar1p_Sec23p_Sec24p_Erv29p COPII formation | KLMA_50368_OG_M1_M8_COP_coated [endoplasmic reticulum] -> KLMA 50368 OG M1 M8 COP coated [cytoplasm] | several | - | - | -
KLMA_50368_OG_M1_M8_COPII_common_ERGLA_Ypt1p_Uso1p_bug1p_Bet3p_Bet5p_Trs20p_Trs23p_Trs31p_Trs33p COPII fusion | H2O [cytoplasm] + GTP [cytoplasm] + KLMA 50368 OG M1 M8 COP coated [cytoplasm] -> H+ [cytoplasm] + phosphate [cytoplasm] + GDP [cytoplasm] + KLMA 50368 OG M1 M8[Golgi] [Golgi] | several | - | - | -
KLMA 50368 OG M1 M9 ERAD misfold sec Kar2p complex | 46 H2O[endoplasmic reticulum] + 46 ATP [endoplasmic reticulum] + KLMA_50368_OG_M1_M9 [endoplasmic reticulum] -> 46 H+[endoplasmic reticulum] + 46 phosphate [endoplasmic reticulum] + 46 ADP [endoplasmic reticulum] + KLMA_50368_OG_M1_M9_misf [endoplasmic reticulum] | several | - | - | -
KLMA_30107_GPI_the luminal part of the protein is attached to a GPI anchor via a phosphoethanolaminethe luminal part of the protein is attached to a GPI anchor via a phosphoethanolamine_GPIR_complex | 6-O-2-O-((2-aminoethyl)phosphoryl)-alpha-D-mannosyl-(1-2)-{alpha-D-mannosyl-2-O-((2-aminoethyl)phosphoryl)-(1-2)-alpha-D-mannosyl-(1-6)-2-O-((2-aminoethyl)phosphoryl)-alpha-D-mannosyl-(1-4)-alpha-D-glucosaminyl}-O-acyl-1-phosphatidyl-1D-myo-inositol [endoplasmic reticulum] + KLMA_30107 [endoplasmic reticulum] -> H2O[endoplasmic reticulum] + KLMA_30107_GPI_G1 [endoplasmic reticulum] | several | - | - | -
KLMA_30107_GPI_removes the acyl chain from the inositol_Bst1p | KLMA_30107_GPI_G1 [endoplasmic reticulum] -> palmitate [endoplasmic reticulum membrane] + KLMA_30107_GPI_G2 [endoplasmic reticulum] | several | - | - | -
KLMA_50368_OG_M1_M9_ER demanosylation_s_ERAD3A_sec_Mns1p_complex | 11 H2O[endoplasmic reticulum] + KLMA_50368_OG_M1_M9_misf_G1 [endoplasmic reticulum] -> 11 D-mannose [endoplasmic reticulum] + KLMA_50368_OG_M1_M9_misf_G2 [endoplasmic reticulum] | several | - | - | -
KLMA_50368_OG_M1_M9_ERNG_FL_NG_Htm1p_Pdi1P complex ER demanosylation | 11 H2O[endoplasmic reticulum] + KLMA_50368_OG_M1_M9_misf_G2 [endoplasmic reticulum] -> 11 D-mannose [endoplasmic reticulum] + KLMA_50368_OG_M1_M9_misf_G3 [endoplasmic reticulum] | several | - | - | -
KLMA 50368 OG M1 M9 cycle accumulation sec acc kar2p complex | 460 H2O[endoplasmic reticulum] + 460 ATP [endoplasmic reticulum] + KLMA_50368_OG_M1_M9_misf2 [endoplasmic reticulum] -> 460 H+[endoplasmic reticulum] + 460 phosphate [endoplasmic reticulum] + 460 ADP [endoplasmic reticulum] + KLMA_50368_OG_M1_M9_misfolding_acc [endoplasmic reticulum] | several | - | - | -
KLMA_50381_ERNG_FLI_NG_Cwh41p_complex ER Glycan trimming I | 3 H2O[endoplasmic reticulum] + KLMA_50381_G3M9 [endoplasmic reticulum] -> 3 D-glucose[endoplasmic reticulum] + KLMA_50381_G2M9 [endoplasmic reticulum] | several | - | - | -
KLMA_50381_ERNG_FLII_NG_Rot2p_complex ER Glycan trimming II | 3 H2O[endoplasmic reticulum] + KLMA_50381_G2M9 [endoplasmic reticulum] -> 3 D-glucose[endoplasmic reticulum] + KLMA_50381_G1M9 [endoplasmic reticulum] | several | - | - | -

Subsystem: Transport